One subsystem of Model Exported from COBRA Toolbox (emilpaulitz/PCM), a genome-scale metabolic model of Arabidopsis thaliana: 4 reactions and 12 genes.

1. protoporphyrinogen-IX:oxygen oxidoreductase, EC 1.3.3.4
   3 O2, oxygen + Protoporphyrinogen_IX → 3 Hydrogen peroxide + Protoporphyrin  (chloroplast)
   Genes: LOC119981631

2. protoheme ferro-lyase (protoporphyrin-forming), EC 4.98.1.1
   Protoporphyrin + Fe2+ ⇌ 2 H+, proton + Heme  (chloroplast)
   Genes: FC1 [At5g26030] or FC2 [At2g30390]

3. uroporphyrinogen III decarboxylase d0, EC 4.1.1.37
   4 H+, proton + Uroporphyrinogen_III → 4 CO2, carbon dioxide + Coproporphyrinogen_III  (chloroplast)
   Genes: LOC119989299 or LOC120000053 or LOC120014389 or lcl_NC_052232.1_prot_XP_038703853.1_891 or lcl_NC_052245.1_prot_XP_038722258.1_1016

4. coproporphyrinogen III oxidase d0, EC 1.3.3.3
   O2, oxygen + 2 H+, proton + Coproporphyrinogen_III → 2 H2O, water + 2 CO2, carbon dioxide + Protoporphyrinogen_IX  (chloroplast)
   Genes: LOC119997942 or LOC120016935 or lcl_NC_052235.1_prot_XP_038701104.1_1304 or lcl_NC_052246.1_prot_XP_038725865.1_1954

Subsystem: MetaCyc:heme b biosynthesis I (aerobic)